One subsystem of Stanieria-Cyanosphaera (paromita98/RECONSTRUCTION-OF-GENOME-SCALE-METABOLIC-MODEL), a genome-scale metabolic model of Stanieria cyanosphaera: 7 reactions and 1 gene.

1. L-Cysteine hydrogen-sulfide-lyase (deaminating; pyruvate-forming), EC 4.4.1.1, 4.4.1.28
   H2O + L-Cysteine => H+ + Pyruvate + NH3 + H2S  (cytosol)
   Genes: NC_019748_1_4295754_4296686

2. L-Cystine L-Cysteine-lyase (deaminating), EC 4.4.1.13, 4.4.1.6, 4.4.1.8
   H2O + L-Cystine <=> Pyruvate + NH3 + Thiocysteine  (cytosol)

3. Cystathionine L-homocysteine-lyase (deaminating), EC 4.4.1.13, 4.4.1.6, 4.4.1.8
   H2O + Cystathionine => Pyruvate + NH3 + Homocysteine  (cytosol)

4. Selenocystathionine L-homocysteine-lyase (deaminating), EC 4.4.1.13, 4.4.1.6, 4.4.1.8
   H2O + Selenocystathionine => Pyruvate + NH3 + Selenohomocysteine  (cytosol)

5. S-Alkyl-L-cysteine alkylthiol-lyase (deaminating), EC 4.4.1.13, 4.4.1.6, 4.4.1.8
   H2O + H+ + S-Alkyl-L-cysteine => Pyruvate + NH3 + Alkyl thiol  (cytosol)

6. RS-CH2-CH(NH3+)COO- thiol-lyase (deaminating), EC 4.4.1.13, 4.4.1.6, 4.4.1.8
   H2O + H+ + S-Aryl-L-cysteine => Pyruvate + NH3 + RSH  (cytosol)

7. L-cystathionine L-homocysteine-lyase (deaminating; pyruvate-forming), EC 4.4.1.13, 4.4.1.6, 4.4.1.8
   H2O + (2R)-2-azaniumyl-4-{[(2R)-2-azaniumyl-2-carboxylatoethyl]sulfanyl}butanoate => Pyruvate + NH3 + Homocysteine  (cytosol)

Subsystem: glucosinolate biosynthesis from tetrahomomethionine